Butanoate metabolism in Escherichia coli BCE006 MS 23
Subsystem of AGORA2 Escherichia coli BCE006 MS 23, a genome-scale metabolic model of Escherichia coli BCE006 MS 23, version 2.01. It holds 10 reactions and 11 genes.

reaction | equation | compartment | EC | gene rule | PMID
(S)-3-Hydroxybutanoyl-coa[c] 3-epimerase | (S)-3-hydroxybutanoyl-CoA(4-) ⇌ (R)-3-hydroxybutanoyl-CoA(4-) | cytosol | 5.1.2.3 | (ECBCE006MS23_RS21580 or ECBCE006MS23_RS13080) or (ECBCE006MS23_RS13080 or ECBCE006MS23_RS21580) | -
Acetyl-CoA:acetoacetyl-CoA transferase, reversible | Acetoacetyl-CoA + Acetate ⇌ Acetoacetate + Acetyl-CoA | cytosol | 2.8.3.8 | (ECBCE006MS23_RS12460 or ECBCE006MS23_RS09240) and (ECBCE006MS23_RS12455 or ECBCE006MS23_RS09240) | -
(R)-3-Hydroxybutanoate:NAD+ oxidoreductase | (R)-3-hydroxybutyrate + Nicotinamide adenine dinucleotide ⇌ Acetoacetate + proton + Nicotinamide adenine dinucleotide - reduced | cytosol | 1.1.1.30 | ECBCE006MS23_RS15170 | -
Acetyl-CoA:butyrate-CoA transferase, reversible | Acetate + Butanoyl-CoA ⇌ Acetyl-CoA + Butyrate | cytosol | 2.8.3.8 | (ECBCE006MS23_RS09240 or ECBCE006MS23_RS12455) and (ECBCE006MS23_RS09240 or ECBCE006MS23_RS12460) | -
glutaryl-CoA dehydrogenase | Flavin adenine dinucleotide oxidized + glutaryl-CoA(5-) + proton → crotonoyl-CoA(4-) + Carbon dioxide + Flavin adenine dinucleotide reduced | cytosol | 1.3.8.6 | - | -
acyl-CoA dehydrogenase (butanoyl-CoA) | crotonoyl-CoA(4-) + proton + Nicotinamide adenine dinucleotide - reduced ⇌ Butanoyl-CoA + Nicotinamide adenine dinucleotide | cytosol | 1.3.8.1 | ECBCE006MS23_RS01265 | -
acyl-CoA dehydrogenase (butanoyl-CoA) | Butanoyl-CoA + Flavin adenine dinucleotide oxidized → crotonoyl-CoA(4-) + Flavin adenine dinucleotide reduced | cytosol | - | WP_001486293.1 | -
malate decarboxylating oxidoreductase (decarboxylating) | D-Malate + Nicotinamide adenine dinucleotide → Carbon dioxide + Nicotinamide adenine dinucleotide - reduced + Pyruvate | cytosol | 1.1.1.83 | ECBCE006MS23_RS10240 and ECBCE006MS23_RS10240 | -
succinate-semialdehyde dehydrogenase (NAD), reversible | Water + Nicotinamide adenine dinucleotide + Succinic semialdehyde ⇌ 2 proton + Nicotinamide adenine dinucleotide - reduced + Succinate | cytosol | 1.2.1.16, 1.2.1.24 | ECBCE006MS23_RS08380 | -
succinate-semialdehyde dehydrogenase (NADP), reversible | Water + Nicotinamide adenine dinucleotide phosphate + Succinic semialdehyde ⇌ 2 proton + Nicotinamide adenine dinucleotide phosphate - reduced + Succinate | cytosol | 1.2.1.16 | ECBCE006MS23_RS14775 | -

Genes: ECBCE006MS23_RS21580, ECBCE006MS23_RS13080, ECBCE006MS23_RS12460, ECBCE006MS23_RS09240, ECBCE006MS23_RS12455, ECBCE006MS23_RS01265, WP_001486293.1, ECBCE006MS23_RS15170, ECBCE006MS23_RS10240, ECBCE006MS23_RS08380, ECBCE006MS23_RS14775